# Cardiolipin Biosynthesis CL(14:1(9Z)/15:0/16:0/22:1(13Z)) (SMP0097130, PW098153)

Organism: Drosophila melanogaster
Category: Metabolite Pathway / Metabolic

## Description
Cardiolipin (CL) is an important component of the inner mitochondrial membrane where it constitutes about 20% of the total lipid composition. It is essential for the optimal function of numerous enzymes that are involved in mitochondrial energy metabolism (Wikipedia). Cardiolipin biosynthesis occurs mainly in the mitochondria, but there also exists an alternative synthesis route for CDP-diacylglycerol that takes place in the endoplasmic reticulum. This second route may supplement this pathway. All membrane-localized enzymes are coloured dark green in the image. First, dihydroxyacetone phosphate (or glycerone phosphate) from glycolysis is used by the cytosolic enzyme glycerol-3-phosphate dehydrogenase [NAD(+)] to synthesize sn-glycerol 3-phosphate. Second, the mitochondrial outer membrane enzyme glycerol-3-phosphate acyltransferase esterifies an acyl-group to the sn-1 position of sn-glycerol 3-phosphate to form 1-acyl-sn-glycerol 3-phosphate (lysophosphatidic acid or LPA). Third, the enzyme 1-acyl-sn-glycerol-3-phosphate acyltransferase converts LPA into phosphatidic acid (PA or 1,2-diacyl-sn-glycerol 3-phosphate) by esterifying an acyl-group to the sn-2 position of the glycerol backbone. PA is then transferred to the inner mitochondrial membrane to continue cardiolipin synthesis. Fourth, magnesium-dependent phosphatidate cytidylyltransferase catalyzes the conversion of PA into CDP-diacylglycerol. Fifth, CDP-diacylglycerol--glycerol-3-phosphate 3-phosphatidyltransferase synthesizes phosphatidylglycerophosphate (PGP). Sixth, phosphatidylglycerophosphatase and protein-tyrosine phosphatase dephosphorylates PGP to form phosphatidylglycerol (PG). Last, cardiolipin synthase catalyzes the synthesis of cardiolipin by transferring a phosphatidyl group from a second CDP-diacylglycerol to PG. It requires a divalent metal cation cofactor.

## Steps
1. NADH + Dihydroxyacetone phosphate + Hydrogen Ion => NAD + Glycerol 3-phosphate; enzyme: Glycerol-3-phosphate dehydrogenase [NAD(+)], cytoplasmic (Gpdh)
2. Myristoleoyl-CoA + Glycerol 3-phosphate => Coenzyme A + LPA(14:1(9Z)/0:0); enzyme: BcDNA.GH07066 (mino)
3. Pentadecanoyl-CoA + LPA(14:1(9Z)/0:0) => Coenzyme A + PA(14:1(9Z)/15:0); enzyme: 1-acyl-sn-glycerol-3-phosphate acyltransferase (Agpat1)
4. Transport: PA(14:1(9Z)/15:0) [Mitochondrial Outer Membrane] => PA(14:1(9Z)/15:0) [Mitochondrial Inner Membrane]
5. Cytidine triphosphate + PA(14:1(9Z)/15:0) => CDP-DG(14:1(9Z)/15:0) + Pyrophosphate; enzyme: Phosphatidate cytidylyltransferase (CdsA-RA); EC 2.7.7.41
6. CDP-DG(14:1(9Z)/15:0) + Glycerol 3-phosphate => Cytidine monophosphate + PGP(14:1(9Z)/15:0); enzyme: CDP-diacylglycerol--glycerol-3-phosphate 3-phosphatidyltransferase (PL D); EC 2.7.8.5
7. Water + PGP(14:1(9Z)/15:0) => PG(14:1(9Z)/15:0) + Phosphate; enzyme: Phosphatidylglycerophosphatase and protein-tyrosine phosphatase 1 (PTPMT1)
8. CDP-DG(16:0/22:1(13Z)) + PG(14:1(9Z)/15:0) => Cytidine monophosphate + CL(14:1(9Z)/15:0/16:0/22:1(13Z)); enzyme: Probable cardiolipin synthase (CMP-forming) (CLS)

## Linked pathways
Glycolysis via Dihydroxyacetone phosphate

## Proteins
Phosphatidate cytidylyltransferase (CdsA-RA, B6IDT4); BcDNA.GH07066 (mino, Q9Y137); 1-acyl-sn-glycerol-3-phosphate acyltransferase (Agpat1, Q9VYJ4); Glycerol-3-phosphate dehydrogenase [NAD(+)], cytoplasmic (Gpdh, Q9VML0); CDP-diacylglycerol--glycerol-3-phosphate 3-phosphatidyltransferase (PL D, Q9VE36); Phosphatidylglycerophosphatase and protein-tyrosine phosphatase 1 (PTPMT1, Q9VCI6); Probable cardiolipin synthase (CMP-forming) (CLS, Q9VBN4)

## Metabolites
CDP-DG(14:1(9Z)/15:0); CDP-DG(16:0/22:1(13Z)); CL(14:1(9Z)/15:0/16:0/22:1(13Z)); Coenzyme A; Cytidine monophosphate; Cytidine triphosphate; Dihydroxyacetone phosphate; Glycerol 3-phosphate; Hydrogen Ion; LPA(14:1(9Z)/0:0); Myristoleoyl-CoA; NAD; NADH; PA(14:1(9Z)/15:0); PG(14:1(9Z)/15:0); PGP(14:1(9Z)/15:0); Pentadecanoyl-CoA; Phosphate; Pyrophosphate; Water

## References
PMID 21676256, PMID 22409430, PMID 21985965, PMID 10731132, PMID 12537568, PMID 12537572